Organism: Bos taurus
Category: Metabolic

## Summary
A triglyceride (TG, triacylglycerol, TAG, or triacylglyceride) is an ester derived from glycerol and three fatty acids. Triglycerides are the main constituents of body fat in humans and other animals, as well as vegetable fat. They are also present in the blood to enable the bidirectional transference of adipose fat and blood glucose from the liver, and are a major component of human skin oils (Wikipedia). De novo biosynthesis of triglycerides is also known as the phosphatidic acid pathway, and it is mainly associated with the liver and adipose tissue. All membrane-localized enzymes are coloured dark green in the image. First, dihydroxyacetone phosphate (or glycerone phosphate) from glycolysis is used by the cytosolic enzyme glycerol-3-phosphate dehydrogenase [NAD(+)] to synthesize sn-glycerol 3-phosphate. Second, the mitochondrial outer membrane enzyme glycerol-3-phosphate acyltransferase esterifies an acyl-group to the sn-1 position of sn-glycerol 3-phosphate to form 1-acyl-sn-glycerol 3-phosphate (lysophosphatidic acid or LPA). The next three steps are localized to the endoplasmic reticulum membrane. The enzyme 1-acyl-sn-glycerol-3-phosphate acyltransferase converts LPA into phosphatidic acid (1,2-diacyl-sn-glycerol 3-phosphate) by esterifying an acyl-group to the sn-2 position of the glycerol backbone. Next, magnesium-dependent phosphatidate phosphatase catalyzes the conversion of phosphatidic acid into diacylglycerol. Last, the enzyme diacylglycerol O-acyltransferase synthesizes triacylglycerol from diacylglycerol and a fatty acyl-CoA.

## Reactions and transport
1. NADH + Dihydroxyacetone phosphate + Hydrogen Ion => NAD + Glycerol 3-phosphate; enzyme: Glycerol-3-phosphate dehydrogenase [NAD(+)], cytoplasmic (GPD1)
2. Glycerol 3-phosphate + cis-Vaccenoyl-CoA => Coenzyme A + LPA(18:1(11Z)/0:0); enzyme: Dihydroxyacetone phosphate acyltransferase (GNPAT)
3. Transport: LPA(18:1(11Z)/0:0) [Mitochondrial Outer Membrane] => LPA(18:1(11Z)/0:0) [Endoplasmic Reticulum Membrane]
4. LPA(18:1(11Z)/0:0) + cis-Vaccenoyl-CoA => Coenzyme A + PA(18:1(11Z)/18:1(11Z)); enzyme: 1-acyl-sn-glycerol-3-phosphate acyltransferase alpha (AGPAT1)
5. Water + PA(18:1(11Z)/18:1(11Z)) => Phosphate + DG(18:1(11Z)/18:1(11Z)/0:0); enzyme: Lipin 1 (LPIN1)
6. DG(18:1(11Z)/18:1(11Z)/0:0) + Erucoyl-CoA => Coenzyme A + TG(18:1(11Z)/18:1(11Z)/22:1(13Z)); enzyme: Diacylglycerol O-acyltransferase 1 (DGAT1)

## Linked pathways
Glycolysis via Dihydroxyacetone phosphate

## Proteins
Glycerol-3-phosphate dehydrogenase [NAD(+)], cytoplasmic (GPD1, Q5EA88); Dihydroxyacetone phosphate acyltransferase (GNPAT, A4IF87); Lipin 1 (LPIN1, E1BPE8); Diacylglycerol O-acyltransferase 1 (DGAT1, Q8MK44); 1-acyl-sn-glycerol-3-phosphate acyltransferase alpha (AGPAT1, Q95JH2)

## Metabolites
Coenzyme A; DG(18:1(11Z)/18:1(11Z)/0:0); Dihydroxyacetone phosphate; Erucoyl-CoA; Glycerol 3-phosphate; Hydrogen Ion; LPA(18:1(11Z)/0:0); NAD; NADH; PA(18:1(11Z)/18:1(11Z)); Phosphate; TG(18:1(11Z)/18:1(11Z)/22:1(13Z)); Water; cis-Vaccenoyl-CoA

Pathway: De Novo Triacylglycerol Biosynthesis TG(18:1(11Z)/18:1(11Z)/22:1(13Z)) (SMP0074864, PW075880)